Glycolysis/gluconeogenesis in Enterococcus faecium E1321
Subsystem of AGORA2 Enterococcus faecium E1321, a genome-scale metabolic model of Enterococcus faecium E1321, version 2.01. It holds 29 reactions and 45 genes.

1. 6-phospho-beta-glucosidase (6PHBG), EC 3.2.1.86
   H2O + Salicin 6-phosphate → 2-(Hydroxymethyl)phenol + D-Glucose 6-phosphate  (cytosol)
   Genes: OM1_RS18205 or OM1_RS10905 or OM1_RS14390 or OM1_RS10910 or OM1_RS12035 or OM1_RS18190 or OM1_RS16560

2. alpha-D-Glucose 6-phosphate ketol-isomerase (G6PI), EC 5.3.1.9
   D-Glucose 6-phosphate ⇌ beta-D-glucose 6-phosphate  (cytosol)
   Genes: OM1_RS09560

3. beta-D-Glucose 6-phosphate ketol-isomerase (G6PI3), EC 5.3.1.9
   beta-D-glucose 6-phosphate ⇌ D-Fructose 6-phosphate  (cytosol)
   Genes: OM1_RS09560

4. Phosphofructokinase (PFK), EC 2.7.1.11
   ATP + D-Fructose 6-phosphate → ADP + D-Fructose 1,6-bisphosphate + H+  (cytosol)
   Genes: 1138930.3.2583_22.peg

5. Fructose-Bisphosphate Aldolase (FBA), EC 4.1.2.13
   D-Fructose 1,6-bisphosphate ⇌ Dihydroxyacetone phosphate + Glyceraldehyde 3-phosphate  (cytosol)
   Genes: 1138930.3.2105_5.peg or 1138930.3.2411_5.peg

6. Triose-Phosphate Isomerase (TPI), EC 5.3.1.1
   Dihydroxyacetone phosphate ⇌ Glyceraldehyde 3-phosphate  (cytosol)
   Genes: 1138930.3.958_45.peg

7. Glyceraldehyde-3-Phosphate Dehydrogenase (GAPD), EC 1.2.1.12, 1.2.1.59
   Glyceraldehyde 3-phosphate + NAD+ + phosphate ⇌ 3-Phospho-D-glyceroyl phosphate + H+ + NADH  (cytosol)
   Genes: 1138930.3.292_11.peg or 1138930.3.960_11.peg

8. Phosphoglycerate Kinase (PGK), EC 2.7.2.3
   3-Phospho-D-glycerate + ATP ⇌ 3-Phospho-D-glyceroyl phosphate + ADP  (cytosol)
   Genes: 1138930.3.959_30.peg

9. Fructose-Bisphosphatase (FBP), EC 3.1.3.11
   D-Fructose 1,6-bisphosphate + H2O → D-Fructose 6-phosphate + phosphate  (cytosol)
   Genes: 1138930.3.989_9.peg

10. Glucose-6-Phosphate Isomerase (PGI), EC 5.3.1.9
   D-Glucose 6-phosphate ⇌ D-Fructose 6-phosphate  (cytosol)
   Genes: 1138930.3.726_27.peg

11. phosphoglucomutase (PGMT2), EC 5.4.2.2
   beta D-Glucose 1-phosphate ⇌ beta-D-glucose 6-phosphate  (cytosol)
   Genes: OM1_RS13830 or OM1_RS11955 or OM1_RS18010 or OM1_RS15490 or OM1_RS16660

12. Phosphoglucomutase (PGMT), EC 5.4.2.2, 5.4.2.5, 5.4.2.8
   D-Glucose 1-phosphate ⇌ D-Glucose 6-phosphate  (cytosol)
   Genes: OM1_RS10895

13. Salicin 6 phosphate glucohydrolase (6PHBG2), EC 3.2.1.86
   H2O + Salicin 6-phosphate → 2-(Hydroxymethyl)phenol + beta-D-glucose 6-phosphate  (cytosol)
   Genes: OM1_RS16560 or OM1_RS18190 or OM1_RS12035 or OM1_RS10910 or OM1_RS14390 or OM1_RS10905 or OM1_RS18205

14. Arbutin 6-phosphate glucohydrolase (AB6PGH), EC 3.2.1.86
   Arbutin 6-phosphate + H2O → D-Glucose 6-phosphate + Hydroquinone  (cytosol)
   Genes: OM1_RS14390 or OM1_RS18205 or OM1_RS10905 or OM1_RS12035 or OM1_RS18190 or OM1_RS16560 or OM1_RS10910

15. Arbutin 6-phosphate glucohydrolase (AB6PGH2), EC 3.2.1.86
   Arbutin 6-phosphate + H2O → beta-D-glucose 6-phosphate + Hydroquinone  (cytosol)
   Genes: OM1_RS10905 or OM1_RS18205 or OM1_RS14390 or OM1_RS10910 or OM1_RS16560 or OM1_RS18190 or OM1_RS12035

16. Acetyl Coenzyme A Synthetase (ACS), EC 6.2.1.1
   Acetate + ATP + CoA → Acetyl-CoA + AMP + Diphosphate  (cytosol)

17. pyruvate dehydrogenase (dihydrolipoamide) reversible (PDHbr), EC 2.3.1.12
   S-Acetyldihydrolipoamide + CoA ⇌ Acetyl-CoA + dihydrolipoamide  (cytosol)
   Genes: OM1_RS07100

18. pyruvate dehydrogenase (dihydrolipoamide dehydrogenase) (PDHc), EC 1.8.1.4
   dihydrolipoamide + NAD+ → H+ + lipoamide + NADH  (cytosol)
   Genes: OM1_RS07105 or OM1_RS12425

19. alcohol dehydrogenase (ethanol) (ALCD2x), EC 1.1.1.1, 1.1.1.71
   Ethanol + NAD+ ⇌ Acetaldehyde + H+ + NADH  (cytosol)
   Genes: OM1_RS15600 or OM1_RS14415 or OM1_RS12985

20. 6-phospho-beta-glucosidase (BGLA1), EC 3.2.1.86
   6-Phospho-beta-D-glucosyl-(1,4)-D-glucose + H2O → D-Glucose 6-phosphate + D-glucose  (cytosol)
   Genes: OM1_RS12035 or OM1_RS18190 or OM1_RS16560 or OM1_RS10910 or OM1_RS14390 or OM1_RS18205 or OM1_RS10905

21. aldose 1-epimerase (glucose), reversible (GALM1r), EC 5.1.3.3
   beta D-glucose ⇌ D-glucose  (cytosol)
   Genes: OM1_RS12530 or OM1_RS17860 or OM1_RS18015

22. Hexokinase (D-Glucose:ATP) (HEX1), EC 2.7.1.1, 2.7.1.2
   ATP + D-glucose → ADP + D-Glucose 6-phosphate + H+  (cytosol)
   Genes: OM1_RS09420

23. Enolase (ENO), EC 4.2.1.11
   D-Glycerate 2-phosphate ⇌ H2O + Phosphoenolpyruvate  (cytosol)
   Genes: 1138930.3.957_3.peg

24. Pyruvate Kinase (PYK), EC 2.7.1.40
   ADP + H+ + Phosphoenolpyruvate → ATP + Pyruvate  (cytosol)
   Genes: 1138930.3.2584_36.peg

25. L-Lactate Dehydrogenase (LDH_L), EC 1.1.1.27
   L-lactate + NAD+ ⇌ H+ + NADH + Pyruvate  (cytosol)
   Genes: OM1_RS07840 or OM1_RS16400

26. fructose-1-phosphate kinase (FRUK), EC 2.7.1.56
   ATP + D-Fructose 1-phosphate → ADP + D-Fructose 1,6-bisphosphate + H+  (cytosol)
   Genes: (OM1_RS10275 or OM1_RS06260 or OM1_RS10310) and (OM1_RS06260 or OM1_RS08930 or OM1_RS10310)

27. ATPD-glucose 6-phosphotransferase (HEXb), EC 2.7.1.1
   ATP + beta D-glucose → ADP + beta-D-glucose 6-phosphate + H+  (cytosol)
   Genes: OM1_RS09420

28. Phosphofructokinase (PFK_2), EC 2.7.1.11
   ATP + D-Tagatose 6-phosphate → ADP + H+ + D-Tagatose 1,6-biphosphate  (cytosol)
   Genes: ((OM1_RS10310 or OM1_RS06260 or OM1_RS10275) and (OM1_RS06260 or OM1_RS10310 or OM1_RS08930)) or OM1_RS19170

29. Phosphoglycerate Mutase (PGM), EC 5.4.2.1, 5.4.2.11, 5.4.2.12
   D-Glycerate 2-phosphate ⇌ 3-Phospho-D-glycerate  (cytosol)
   Genes: 1138930.3.1082_33.peg or 1138930.3.1457_33.peg or 1138930.3.560_33.peg